Cardiolipin Biosynthesis CL(22:6(4Z,7Z,10Z,13Z,16Z,19Z)/18:1(9Z)/22:5(7Z,10Z,13Z,16Z,19Z)/22:5(7Z,10Z,13Z,16Z,19Z)) (SMP0241775)

Organism: Homo sapiens
Category: Metabolite Pathway / Metabolic

Description
Cardiolipin (CL) is an important component of the inner mitochondrial membrane where it constitutes about 20% of the total lipid composition. It is essential for the optimal function of numerous enzymes that are involved in mitochondrial energy metabolism (Wikipedia). Cardiolipin biosynthesis occurs mainly in the mitochondria, but there also exists an alternative synthesis route for CDP-diacylglycerol that takes place in the endoplasmic reticulum. This second route may supplement this pathway. All membrane-localized enzymes are coloured dark green in the image. First, dihydroxyacetone phosphate (or glycerone phosphate) from glycolysis is used by the cytosolic enzyme glycerol-3-phosphate dehydrogenase [NAD(+)] to synthesize sn-glycerol 3-phosphate. Second, the mitochondrial outer membrane enzyme glycerol-3-phosphate acyltransferase esterifies an acyl-group to the sn-1 position of sn-glycerol 3-phosphate to form 1-acyl-sn-glycerol 3-phosphate (lysophosphatidic acid or LPA). Third, the enzyme 1-acyl-sn-glycerol-3-phosphate acyltransferase converts LPA into phosphatidic acid (PA or 1,2-diacyl-sn-glycerol 3-phosphate) by esterifying an acyl-group to the sn-2 position of the glycerol backbone. PA is then transferred to the inner mitochondrial membrane to continue cardiolipin synthesis. Fourth, magnesium-dependent phosphatidate cytidylyltransferase catalyzes the conversion of PA into CDP-diacylglycerol. Fifth, CDP-diacylglycerol--glycerol-3-phosphate 3-phosphatidyltransferase synthesizes phosphatidylglycerophosphate (PGP). Sixth, phosphatidylglycerophosphatase and protein-tyrosine phosphatase dephosphorylates PGP to form phosphatidylglycerol (PG). Last, cardiolipin synthase catalyzes the synthesis of cardiolipin by transferring a phosphatidyl group from a second CDP-diacylglycerol to PG. It requires a divalent metal cation cofactor.

Proteins
Glycerol-3-phosphate dehydrogenase [NAD(+)], cytoplasmic (GPD1, P21695); 1-Acyl-sn-glycerol-3-phosphate acyltransferase epsilon (AGPAT5, Q9NUQ2); Phosphatidate cytidylyltransferase 2 (CDS2, O95674); CDP-diacylglycerol--glycerol-3-phosphate 3-phosphatidyltransferase, mitochondrial (PGS1, Q32NB8); Phosphatidylglycerophosphatase and protein-tyrosine phosphatase 1 (PTPMT1, Q8WUK0); Cardiolipin synthase (CRLS1, Q9UJA2); Glycerol-3-phosphate acyltransferase

Genes in the diagram
GPAM

Metabolites
CDP-DG(22:5(7Z,10Z,13Z,16Z,19Z)/22:5(7Z,10Z,13Z,16Z,19Z)); CDP-DG(22:6(4Z,7Z,10Z,13Z,16Z,19Z)/18:1(9Z)); Coenzyme A; Cytidine monophosphate; Cytidine triphosphate; Dihydroxyacetone phosphate; Docosahexaenoyl-CoA; Glycerol 3-phosphate; Hydrogen Ion; LysoPA(22:6(4Z,7Z,10Z,13Z,16Z,19Z)/0:0); NAD; NADH; Oleoyl-CoA; PA(22:6(4Z,7Z,10Z,13Z,16Z,19Z)/18:1(9Z)); PG(16:0/16:0); PGP(22:6(4Z,7Z,10Z,13Z,16Z,19Z)/18:1(9Z)); Phosphate; Pyrophosphate; Water

Reactions among these elements
1. Dihydroxyacetone phosphate + NADH => Glycerol 3-phosphate + NAD; enzyme: Glycerol-3-phosphate dehydrogenase [NAD(+)], cytoplasmic (GPD1)
2. Docosahexaenoyl-CoA + Glycerol 3-phosphate => Coenzyme A + LysoPA(22:6(4Z,7Z,10Z,13Z,16Z,19Z)/0:0); enzyme: Glycerol-3-phosphate acyltransferase (GPAM)
3. LysoPA(22:6(4Z,7Z,10Z,13Z,16Z,19Z)/0:0) + Oleoyl-CoA => PA(22:6(4Z,7Z,10Z,13Z,16Z,19Z)/18:1(9Z)) + Coenzyme A; enzyme: 1-Acyl-sn-glycerol-3-phosphate acyltransferase epsilon (AGPAT5)
4. Cytidine triphosphate + PA(22:6(4Z,7Z,10Z,13Z,16Z,19Z)/18:1(9Z)) => Pyrophosphate + CDP-DG(22:6(4Z,7Z,10Z,13Z,16Z,19Z)/18:1(9Z)); enzyme: Phosphatidate cytidylyltransferase 2 (CDS2)
5. CDP-DG(22:6(4Z,7Z,10Z,13Z,16Z,19Z)/18:1(9Z)) + Glycerol 3-phosphate => PGP(22:6(4Z,7Z,10Z,13Z,16Z,19Z)/18:1(9Z)) + Cytidine monophosphate; enzyme: CDP-diacylglycerol--glycerol-3-phosphate 3-phosphatidyltransferase, mitochondrial (PGS1)

References
PMID 16678169, PMID 21173190, PMID 22409430, PMID 18238778, PMID 24549054, PMID 7772607, PMID 14702039, PMID 17974005